Retinol metabolism in Ammonifex degensii (strain DSM 10501 / KC4)
Subsystem of Path2Models BMID000000140325, a genome-scale metabolic model of Ammonifex degensii (strain DSM 10501 / KC4). It holds 2 reactions and 1 gene.
The model assigns no subsystems; reactions are grouped by the KEGG pathway of their KEGG reaction, so a group may be only a fragment of its pathway. Arrows are two-way because the pipeline did not curate directions.

1. retinol:NAD+ oxidoreductase (MNXR4592_i), EC 1.1.1.1, 1.1.1.105
   H(+) + NADH(2-) + retinal <-> all-trans-retinol + NAD(+)  (intracellular)
   Genes: Adeg_1192

2. retinol: NADP+ oxidoreductase (MNXR4593_i), EC 1.1.1.-, 1.1.1.105, 1.1.1.300
   H(+) + retinal + NADPH <-> all-trans-retinol + NADP(+)  (intracellular)
   Genes: Adeg_1192